One subsystem of 1316409.3 (emmamglass/PATHGENN), a genome-scale metabolic model of Streptococcus sp. HSISB1: 6 reactions and 4 genes.
The model file names no subsystems; reactions are grouped by the subsystem or pathway that their identifiers have in BiGG, VMH, KEGG or MetaCyc, so a group may be only a fragment of its pathway.
Gene identifiers with a prefix, such as slu:KE3_0726, appear to be sequence matches in KEGG and can belong to other species.

1. (S)-2-Hydroxy-2-Methyl-3-Oxobutanoate Carboxy-Lyase, EC 4.1.1.5
   H+ + (2S)-2-hydroxy-2-methyl-3-oxobutanoate -> (-)-acetoin + CO2  (cytosol)
   Genes: slu:KE3_0726

2. (R)-Acetoin:NAD+ oxidoreductase, EC 1.1.1.303
   NAD + (-)-acetoin <-> NADH + H+ + DTYL  (cytosol)
   Genes: slu:KE3_0471

3. Acetoin:NAD+ oxidoreductase, EC 1.1.1.-, 1.1.1.304, 1.1.1.5
   ACTN + NAD <-> DTYL + NADH + H+  (cytosol)
   Genes: slu:KE3_0471

4. butanal dehydrogenase, EC 1.2.1.10, 1.2.1.57, 1.2.1.87
   Butanal + NAD + CoA <-> Butyryl-CoA + NADH + H+  (cytosol)
   Genes: slu:KE3_0170 or sif:Sinf_0222

5. (S,S)-Butane-2,3-diol:NAD+ oxidoreductase, EC 1.1.1.76
   (S,S)-2,3-Butanediol + NAD <-> NADH + H+ + ACTN  (cytosol)
   Genes: slu:KE3_0471

6. (R,R)-Butane-2,3-diol:NAD+ oxidoreductase, EC 1.1.1.4
   BDOH + NAD <-> NADH + H+ + ACTN  (cytosol)
   Genes: slu:KE3_0471

Genes: slu:KE3_0726, slu:KE3_0170, sif:Sinf_0222, slu:KE3_0471

Subsystem: Butanoate metabolism